Clostridium_sp__JCC_SEED_model (LuisSoares/MMinte): genome-scale metabolic model of Clostridium saudiense
File 1414720.3.sbml in the GitHub repository LuisSoares/MMinte.

The model has 1366 reactions, 1496 metabolites and 765 genes. Metabolites by compartment: cytosol_0 1262, extracellular_0 234.
The model file names no subsystems; reactions are grouped by the subsystem or pathway that their identifiers have in BiGG, VMH, KEGG or MetaCyc, so a group may be only a fragment of its pathway.

Subsystems (reactions, genes):
- Reactions with no subsystem: 384, 264
- Transport: 126, 120
- Exchange and demand reactions: 120, 0
- Pyrimidine metabolism: 60, 48
- Purine metabolism: 59, 54
- Porphyrin and chlorophyll metabolism: 27, 18
- Arginine and proline metabolism: 24, 24
- Glycolysis / Gluconeogenesis: 20, 30
- Phenylalanine, tyrosine and tryptophan biosynthesis: 20, 21
- Glycine, serine and threonine metabolism: 19, 31
- Amino sugar and nucleotide sugar metabolism: 19, 20
- Fatty acid biosynthesis: 18, 9
- Nicotinate and nicotinamide metabolism: 16, 15
- Histidine metabolism: 15, 17
- Alanine, aspartate and glutamate metabolism: 15, 27
- Cysteine and methionine metabolism: 14, 15
- Galactose metabolism: 14, 17
- Terpenoid backbone biosynthesis: 14, 14
- Folate biosynthesis: 13, 11
- Starch and sucrose metabolism: 12, 18
- Pentose and glucuronate interconversions: 12, 18
- Ubiquinone and other terpenoid-quinone biosynthesis: 12, 7
- Glyoxylate and dicarboxylate metabolism: 11, 12
- Pantothenate and CoA biosynthesis: 11, 10
- One carbon pool by folate: 11, 7
- Pyruvate metabolism: 11, 15
- Pentose phosphate pathway: 11, 16
- Lysine biosynthesis: 10, 9
- Glycerophospholipid metabolism: 10, 9
- Valine, leucine and isoleucine biosynthesis: 10, 6
- Fructose and mannose metabolism: 9, 9
- Propanoate metabolism: 8, 11
- Riboflavin metabolism: 8, 6
- Naphthalene degradation: 8, 4
- Peptidoglycan biosynthesis: 7, 5
- Vitamin B6 metabolism: 7, 6
- Thiamine metabolism: 7, 7
- Anthocyanin biosynthesis: 6, 1
- Streptomycin biosynthesis: 5, 5
- Phenylalanine metabolism: 5, 5
- Phenylpropanoid biosynthesis: 5, 2
- beta-Alanine metabolism: 5, 5
- Glutathione metabolism: 4, 10
- Sphingolipid metabolism: 4, 9
- Benzoate degradation: 4, 4
- Tryptophan metabolism: 4, 3
- Citrate cycle (TCA cycle): 4, 4
- Primary bile acid biosynthesis: 4, 11
- Nitrogen metabolism: 4, 9
- Glycerolipid metabolism: 4, 6
- Atrazine degradation: 4, 4
- Geraniol degradation: 4, 2
- Retinol metabolism: 4, 3
- D-Glutamine and D-glutamate metabolism: 4, 5
- Aminobenzoate degradation: 4, 4
- Inositol phosphate metabolism: 4, 4
- Polycyclic aromatic hydrocarbon degradation: 4, 3
- Butanoate metabolism: 4, 4
- Limonene and pinene degradation: 3, 2
- Methane metabolism: 3, 6
- Taurine and hypotaurine metabolism: 3, 5
- Carbon fixation in photosynthetic organisms: 3, 7
- Valine, leucine and isoleucine degradation: 3, 1
- D-Alanine metabolism: 3, 2
- Drug metabolism - other enzymes: 3, 3
- Lysine degradation: 3, 2
- Chloroalkane and chloroalkene degradation: 3, 3
- Drug metabolism - cytochrome P450: 3, 2
- Flavone and flavonol biosynthesis: 2, 2
- Biosynthesis of 12-, 14- and 16-membered macrolides: 2, 1
- Ascorbate and aldarate metabolism: 2, 2
- Fatty Acid Degradation: 2, 3
- Steroid biosynthesis: 2, 1
- Ether lipid metabolism: 2, 1
- Tyrosine metabolism: 2, 3
- superpathway of chorismate metabolism: 2, 2
- adenosylcobalamin biosynthesis II (aerobic): 2, 1
- Xylene degradation: 2, 1
- Glycosphingolipid biosynthesis - ganglio series: 2, 5
- Zeatin biosynthesis: 2, 1
- long-chain fatty acid activation: 2, 1
- S-adenosyl-L-methionine cycle I: 1, 1
- superpathway of purines degradation in plants: 1, 1
- Ethylbenzene degradation: 1, 1
- (aminomethyl)phosphonate degradation: 1, 1
- Phosphonate and phosphinate metabolism: 1, 1
- pyruvate fermentation to opines: 1, 1
- Carbon fixation pathways in prokaryotes: 1, 1
- L-proline biosynthesis II (from arginine): 1, 1
- poly(ribitol phosphate) wall teichoic acid biosynthesis I (B. subtilis): 1, 1
- fructan biosynthesis: 1, 1
- citrate lyase activation: 1, 2
- Clavulanic acid biosynthesis: 1, 2
- acetyl-CoA fermentation to butanoate II: 1, 1
- Synthesis and degradation of ketone bodies: 1, 1
- succinoglycan biosynthesis: 1, 3
- Indole alkaloid biosynthesis: 1, 1
- DDT degradation: 1, 1
- superoxide radicals degradation: 1, 1
- rubber biosynthesis: 1, 2
- Biotin metabolism: 1, 1
- sophoraflavanone G biosynthesis: 1, 1
- Tropane, piperidine and pyridine alkaloid biosynthesis: 1, 1
- molybdenum cofactor biosynthesis: 1, 1
- superpathway of phospholipid biosynthesis II (plants): 1, 2
- ATP biosynthesis: 1, 6
- Dioxin degradation: 1, 1
- Penicillin and cephalosporin biosynthesis: 1, 1
- Caprolactam degradation: 1, 1
- Lipopolysaccharide biosynthesis: 1, 1
- superpathway of methylglyoxal degradation: 1, 1
- aerobic respiration I (cytochrome c): 1, 1
- lactose degradation II: 1, 4
- Cyanoamino acid metabolism: 1, 1
- Selenocompound metabolism: 1, 1
- Metabolism of xenobiotics by cytochrome P450: 1, 2
- Fatty acid elongation: 1, 1
- L-lysine biosynthesis V: 1, 1
- Sesquiterpenoid and triterpenoid biosynthesis: 1, 1
- Styrene degradation: 1, 1
- Biosynthesis of siderophore group nonribosomal peptides: 1, 1
- sedoheptulose bisphosphate bypass: 1, 3
- Monoterpenoid biosynthesis: 1, 1
- 2'-deoxymugineic acid phytosiderophore biosynthesis: 1, 2
- superpathway of pentose and pentitol degradation: 1, 1
- L-isoleucine degradation I: 1, 0
- L-lysine biosynthesis I: 1, 0
- enterobacterial common antigen biosynthesis: 1, 0
- L-leucine degradation I: 1, 0

Biomass reaction GramPositiveBiomass auto biomass: 0.00180606 Stearoyllipoteichoic acid (n=24), linked, N-acetyl-D-glucosamine + RNA transcription + 0.00180606 Isoheptadecanoyllipoteichoic acid (n=24), linked, D-alanine substituted + 0.00793966 Fe2+ + 0.00180606 Bactoprenyl diphosphate + 0.00793966 Mn2+ + 0.00180606 tcam + 0.00793966 FAD + 0.056954 L-Cysteine + 0.00858713 Phosphatidylglycerol dioctadecanoyl + 0.193398 L-Arginine + 0.00180606 Peptidoglycan polymer (n subunits) + 0.00180606 glycerol teichoic acid (n=45), linked, glucose substituted + 0.323695 L-Lysine + 0.0424026 GTP + 0.00858713 Diisoheptadecanoylphosphatidylglycerol + 0.00793966 2-Demethylmenaquinone 8 + Protein biosynthesis + 0.270429 L-Isoleucine + 0.00793966 Pyridoxal phosphate + 0.00793966 K+ + 0.00793966 Heme + 0.00793966 10-Formyltetrahydrofolate + 0.0282247 UTP + 0.148326 L-Asparagine + 0.00793966 Cu2+ + 0.00793966 ACP + 0.00180606 glycerol teichoic acid (n=45), linked, D-ala substituted + 0.00793966 Sulfate + 0.00180606 Stearoyllipoteichoic acid (n=24), linked, D-alanine substituted + 0.00858713 Dianteisoheptadecanoylphosphatidylethanolamine + 0.00858713 phosphatidylethanolamine dioctadecanoyl + 0.11104 L-Tyrosine + 0.00793966 fe3 + 0.00858713 Diisoheptadecanoylphosphatidylethanolamine + 0.00751014 dGTP + 0.00180606 Anteisoheptadecanoyllipoteichoic acid (n=24), linked, N-acetyl-D-glucosamine + 0.00793966 GSH + 0.00793966 TPP + 0.00793966 NAD + 0.00180606 Isoheptadecanoyllipoteichoic acid (n=24), linked, glucose substituted + 0.00858713 Isoheptadecanoylcardiolipin (B. subtilis) + 0.216753 L-Serine + 0.00793966 S-Adenosyl-L-methionine + 0.00793966 Riboflavin + 0.186842 L-Threonine + 0.00793966 Calomide + 0.00180606 Anteisoheptadecanoyllipoteichoic acid (n=24), linked, D-alanine substituted + 0.00793966 Ca2+ + 0.00793966 NADP + 0.00180606 Anteisoheptadecanoyllipoteichoic acid (n=24), linked, glucose substituted + 0.267561 L-Alanine + 0.148326 L-Aspartate + 0.00793966 Zn2+ + 0.00793966 Ubiquinone-8 + 0.0261242 CTP + 0.409331 Glycine + 0.261005 L-Glutamine + 0.176189 L-Phenylalanine + 41.257 H+ + 0.261005 L-Glutamate + 0.307716 L-Valine + 0.00180606 Stearoyllipoteichoic acid (n=24), linked, glucose substituted + 0.00858713 Dianteisoheptadecanoylphosphatidylglycerol + 0.00793966 Tetrahydrofolate + 0.00180606 glycerol teichoic acid (n=45), linked, unsubstituted + 0.00793966 Siroheme + 0.00180606 Stearoyllipoteichoic acid (n=24), linked, unsubstituted + DNA replication + 0.00793966 CoA + 0.00180606 Anteisoheptadecanoyllipoteichoic acid (n=24), linked, unsubstituted + 0.00793966 Putrescine + 0.00793966 Cl- + 0.0819482 L-Histidine + 0.00858713 Anteisoheptadecanoylcardiolipin (B. subtilis) + 0.34746 L-Leucine + 0.00793966 Spermidine + 0.0193694 TTP + 0.00751014 dCTP + 41.2914 ATP + 0.0193694 dATP + 0.00793966 Co2+ + 0.0544956 L-Tryptophan + 0.00793966 Mg + 0.00180606 Isoheptadecanoyllipoteichoic acid (n=24), linked, N-acetyl-D-glucosamine + 0.161028 L-Proline + 0.00793966 5-Methyltetrahydrofolate + 0.00180606 Isoheptadecanoyllipoteichoic acid (n=24), linked, unsubstituted + 0.113498 L-Methionine + 0.00858713 Stearoylcardiolipin (B. subtilis) + 0.00793966 Menaquinone 8 => 0.00793966 apo-ACP + 45.354 H2O + 0.00793966 Cobinamide + 0.00722423 Peptidoglycan polymer (n-1 subunits) + Biomass + 41.2491 Phosphate + 0.00793966 Dimethylbenzimidazole + 41.257 ADP + 0.184905 PPi